Oxidative phosphorylation - Lactobacillus helveticus H9
KEGG pathway lhh00190
Organism: Lactobacillus helveticus H9 (Prokaryotes > Bacteria > Bacilli > Lactobacillus)
Genes are placed on KEGG's reference pathway by orthology. The organism may not use every step.
Class: Metabolism > Energy metabolism

Genes
* LBH_0661: ATP synthase subunit alpha [K02111; EC 7.1.2.2, 7.2.2.1]
* LBH_0663: Proton-translocating ATPase beta subunit [K02112; EC 7.1.2.2, 7.2.2.1]
* LBH_0662: ATP synthase gamma chain [K02115]
* LBH_0660: ATP synthase subunit delta [K02113]
* atpC (LBH_0664): H(+)-transporting ATPase F(1) epsilon subunit [K02114]
* LBH_0657: ATP synthase subunit a [K02108]
* LBH_0659: ATP synthase subunit b [K02109]
* LBH_0658: ATP synthase subunit c [K02110]
* LBH_1086: Cation-transporting ATPase [K01535; EC 7.1.2.1]
* LBH_1008: Inorganic diphosphatase PpaC [K15986; EC 3.6.1.1]

Modules complete in this genome
* F-type ATPase, prokaryotes and chloroplasts (M00157)
